# Biosynthesis of secondary metabolites - Pandoraea pnomenusa 3kgm (part 1 of 2)
KEGG pathway ppk01110
Organism: Pandoraea pnomenusa 3kgm (Prokaryotes > Bacteria > Betaproteobacteria > Pandoraea)
The steps and any description are KEGG's general ones. This genome's genes are matched to them by orthology.
Class: Pathway map

## Valine/isoleucine biosynthesis, pyruvate => valine / 2-oxobutanoate => isoleucine (module M00019, complete in this genome)
1. Pyruvate <=> (S)-2-Acetolactate. (S)-2-Acetolactate + CO2 <=> 2 Pyruvate (R00226, EC 2.2.1.6). Catalysed by acetolactate synthase I/II/III large subunit: U875_08985, U875_10640, U875_18040; acetolactate synthase I/III small subunit: U875_08990.
2. (S)-2-Acetolactate <=> 3-Hydroxy-3-methyl-2-oxobutanoic acid (R05071, EC 1.1.1.86). Catalysed by ketol-acid reductoisomerase: U875_08995.
3. 3-Hydroxy-3-methyl-2-oxobutanoic acid <=> (R)-2,3-Dihydroxy-3-methylbutanoate. (R)-2,3-Dihydroxy-3-methylbutanoate + NADP+ <=> 3-Hydroxy-3-methyl-2-oxobutanoic acid + NADPH + H+ (R04440, EC 1.1.1.86). Catalysed by ketol-acid reductoisomerase: U875_08995.
* Alternative to steps 2-3: (S)-2-Acetolactate => (R)-2,3-Dihydroxy-3-methylbutanoate. (R)-2,3-Dihydroxy-3-methylbutanoate + NADP+ <=> (S)-2-Acetolactate + NADPH + H+ (R04439, EC 1.1.1.86). Catalysed by ketol-acid reductoisomerase: U875_08995.
4. (R)-2,3-Dihydroxy-3-methylbutanoate <=> 3-Methyl-2-oxobutanoic acid. (R)-2,3-Dihydroxy-3-methylbutanoate <=> 3-Methyl-2-oxobutanoic acid + H2O (R04441, EC 4.2.1.9). Catalysed by dihydroxy-acid dehydratase: U875_08285, U875_17840, U875_17845.
5. 3-Methyl-2-oxobutanoic acid <=> L-Valine. L-Valine + 2-Oxoglutarate <=> 3-Methyl-2-oxobutanoic acid + L-Glutamate (R01214, EC 2.6.1.42). Catalysed by branched-chain amino acid aminotransferase: U875_20545.
6. New starting compound: 2-Oxobutanoate <=> (S)-2-Aceto-2-hydroxybutanoate. Pyruvate + 2-Oxobutanoate <=> (S)-2-Aceto-2-hydroxybutanoate + CO2 (R08648, EC 2.2.1.6). Catalysed by acetolactate synthase I/II/III large subunit: U875_08985, U875_10640, U875_18040; acetolactate synthase I/III small subunit: U875_08990.
7. (S)-2-Aceto-2-hydroxybutanoate <=> (R)-3-Hydroxy-3-methyl-2-oxopentanoate (R05069, EC 1.1.1.86). Catalysed by ketol-acid reductoisomerase: U875_08995.
8. (R)-3-Hydroxy-3-methyl-2-oxopentanoate <=> (R)-2,3-Dihydroxy-3-methylpentanoate. (R)-2,3-Dihydroxy-3-methylpentanoate + NADP+ <=> (R)-3-Hydroxy-3-methyl-2-oxopentanoate + NADPH + H+ (R05068, EC 1.1.1.86). Catalysed by ketol-acid reductoisomerase: U875_08995.
9. (R)-2,3-Dihydroxy-3-methylpentanoate <=> (S)-3-Methyl-2-oxopentanoic acid. (R)-2,3-Dihydroxy-3-methylpentanoate <=> (S)-3-Methyl-2-oxopentanoic acid + H2O (R05070, EC 4.2.1.9). Catalysed by dihydroxy-acid dehydratase: U875_08285, U875_17840, U875_17845.
10. (S)-3-Methyl-2-oxopentanoic acid <=> L-Isoleucine. L-Isoleucine + 2-Oxoglutarate <=> (S)-3-Methyl-2-oxopentanoic acid + L-Glutamate (R02199, EC 2.6.1.42). Catalysed by branched-chain amino acid aminotransferase: U875_20545.

## Histidine biosynthesis, PRPP => histidine (module M00026, complete in this genome)
1. 5-Phospho-alpha-D-ribose 1-diphosphate <=> 1-(5-Phospho-D-ribosyl)-ATP. 1-(5-Phospho-D-ribosyl)-ATP + Diphosphate <=> ATP + 5-Phospho-alpha-D-ribose 1-diphosphate (R01071, EC 2.4.2.17). Catalysed by ATP phosphoribosyltransferase: hisG (U875_00600); ATP phosphoribosyltransferase regulatory subunit: hisZ (U875_14435).
2. 1-(5-Phospho-D-ribosyl)-ATP <=> Phosphoribosyl-AMP. 1-(5-Phospho-D-ribosyl)-ATP + H2O <=> Phosphoribosyl-AMP + Diphosphate (R04035, EC 3.6.1.31). Catalysed by phosphoribosyl-ATP pyrophosphohydrolase: U875_00655.
3. Phosphoribosyl-AMP <=> 5-(5-Phospho-D-ribosylaminoformimino)-1-(5-phosphoribosyl)-imidazole-4-carboxamide. Phosphoribosyl-AMP + H2O <=> 5-(5-Phospho-D-ribosylaminoformimino)-1-(5-phosphoribosyl)-imidazole-4-carboxamide (R04037, EC 3.5.4.19). Catalysed by phosphoribosyl-AMP cyclohydrolase: U875_00650.
4. 5-(5-Phospho-D-ribosylaminoformimino)-1-(5-phosphoribosyl)-imidazole-4-carboxamide <=> N-(5'-Phospho-D-1'-ribulosylformimino)-5-amino-1-(5''-phospho-D-ribosyl)-4-imidazolecarboxamide (R04640, EC 5.3.1.16). Catalysed by phosphoribosylformimino-5-aminoimidazole carboxamide ribotide isomerase: U875_00640.
5. N-(5'-Phospho-D-1'-ribulosylformimino)-5-amino-1-(5''-phospho-D-ribosyl)-4-imidazolecarboxamide <=> D-erythro-1-(Imidazol-4-yl)glycerol 3-phosphate. N-(5'-Phospho-D-1'-ribulosylformimino)-5-amino-1-(5''-phospho-D-ribosyl)-4-imidazolecarboxamide + L-Glutamine <=> D-erythro-1-(Imidazol-4-yl)glycerol 3-phosphate + 1-(5'-Phosphoribosyl)-5-amino-4-imidazolecarboxamide + L-Glutamate (R04558, EC 4.3.2.10). Catalysed by imidazole glycerol-phosphate synthase subunit HisF: U875_00645; imidazole glycerol-phosphate synthase subunit HisH: hisH (U875_00630).
6. D-erythro-1-(Imidazol-4-yl)glycerol 3-phosphate <=> 3-(Imidazol-4-yl)-2-oxopropyl phosphate. D-erythro-1-(Imidazol-4-yl)glycerol 3-phosphate <=> 3-(Imidazol-4-yl)-2-oxopropyl phosphate + H2O (R03457, EC 4.2.1.19). Catalysed by imidazoleglycerol-phosphate dehydratase: U875_00620.
7. 3-(Imidazol-4-yl)-2-oxopropyl phosphate <=> L-Histidinol phosphate. L-Histidinol phosphate + 2-Oxoglutarate <=> 3-(Imidazol-4-yl)-2-oxopropyl phosphate + L-Glutamate (R03243, EC 2.6.1.9). Catalysed by histidinol-phosphate aminotransferase: U875_00615, U875_14800.
8. L-Histidinol phosphate <=> L-Histidinol. L-Histidinol phosphate + H2O <=> L-Histidinol + Orthophosphate (R03013, EC 3.1.3.15). Catalysed by histidinol-phosphatase: U875_16645; histidinol-phosphatase: U875_04040.
9. L-Histidinol <=> L-Histidinal. L-Histidinol + NAD+ <=> L-Histidinal + NADH + H+ (R03012, EC 1.1.1.23). Catalysed by histidinol dehydrogenase: U875_00605.
10. L-Histidinal <=> L-Histidine. L-Histidinal + H2O + NAD+ <=> L-Histidine + NADH + H+ (R01163, EC 1.1.1.23). Catalysed by histidinol dehydrogenase: U875_00605.

## Tryptophan biosynthesis, chorismate => tryptophan (module M00023, complete in this genome)
1. Chorismate <=> Anthranilate. Chorismate + Ammonia <=> Anthranilate + Pyruvate + H2O (R00985, EC 4.1.3.27). Catalysed by anthranilate synthase component I: U875_01370; anthranilate synthase component II: U875_01330. Alternatively: Chorismate + L-Glutamine <=> Anthranilate + Pyruvate + L-Glutamate (R00986, EC 4.1.3.27). Catalysed by anthranilate synthase component I: U875_01370; anthranilate synthase component II: U875_01330.
2. Anthranilate <=> N-(5-Phospho-D-ribosyl)anthranilate. N-(5-Phospho-D-ribosyl)anthranilate + Diphosphate <=> Anthranilate + 5-Phospho-alpha-D-ribose 1-diphosphate (R01073, EC 2.4.2.18). Catalysed by anthranilate phosphoribosyltransferase: trpD (U875_01325).
3. N-(5-Phospho-D-ribosyl)anthranilate <=> 1-(2-Carboxyphenylamino)-1-deoxy-D-ribulose 5-phosphate (R03509, EC 5.3.1.24). Catalysed by phosphoribosylanthranilate isomerase: U875_14850.
4. 1-(2-Carboxyphenylamino)-1-deoxy-D-ribulose 5-phosphate <=> Indoleglycerol phosphate. 1-(2-Carboxyphenylamino)-1-deoxy-D-ribulose 5-phosphate <=> Indoleglycerol phosphate + CO2 + H2O (R03508, EC 4.1.1.48). Catalysed by indole-3-glycerol phosphate synthase: trpC (U875_01320).
5. Indoleglycerol phosphate <=> L-Tryptophan. L-Serine + Indoleglycerol phosphate <=> L-Tryptophan + D-Glyceraldehyde 3-phosphate + H2O (R02722, EC 4.2.1.20). Catalysed by tryptophan synthase alpha chain: U875_14835; tryptophan synthase beta chain: U875_14845.

## Glyoxylate cycle (module M00012, complete in this genome)
1. Acetyl-CoA + Oxaloacetate <=> Citrate. Citrate + CoA <=> Acetyl-CoA + H2O + Oxaloacetate (R00351, EC 2.3.3.1, 2.3.3.5). Catalysed by citrate synthase: U875_12095, gltA (U875_14890); 2-methylcitrate synthase: U875_08335.
2. Citrate <=> cis-Aconitate. Citrate <=> cis-Aconitate + H2O (R01325, EC 4.2.1.3). Catalysed by aconitate hydratase 2 / 2-methylisocitrate dehydratase: U875_08645; aconitate hydratase A / 2-methylisocitrate dehydratase: acnA (U875_14935).
3. cis-Aconitate <=> Isocitrate. Isocitrate <=> cis-Aconitate + H2O (R01900, EC 4.2.1.3). Catalysed by aconitate hydratase 2 / 2-methylisocitrate dehydratase: U875_08645; aconitate hydratase A / 2-methylisocitrate dehydratase: acnA.
4. Isocitrate <=> Glyoxylate. Isocitrate <=> Succinate + Glyoxylate (R00479, EC 4.1.3.1). Catalysed by isocitrate/methylisocitrate lyase: U875_13205.
5. Acetyl-CoA + Glyoxylate <=> (S)-Malate. (S)-Malate + CoA <=> Acetyl-CoA + H2O + Glyoxylate (R00472, EC 2.3.3.9). Catalysed by malate synthase: U875_13185, U875_23255.
6. (S)-Malate <=> Oxaloacetate. (S)-Malate + NAD+ <=> Oxaloacetate + NADH + H+ (R00342, EC 1.1.1.37). Catalysed by malate dehydrogenase: U875_14925.

## Threonine biosynthesis, aspartate => homoserine => threonine (module M00018, complete in this genome)
1. L-Aspartate <=> 4-Phospho-L-aspartate. ATP + L-Aspartate <=> ADP + 4-Phospho-L-aspartate (R00480, EC 2.7.2.4). Catalysed by aspartate kinase: U875_14715.
2. 4-Phospho-L-aspartate <=> L-Aspartate 4-semialdehyde. L-Aspartate 4-semialdehyde + Orthophosphate + NADP+ <=> 4-Phospho-L-aspartate + NADPH + H+ (R02291, EC 1.2.1.11). Catalysed by aspartate-semialdehyde dehydrogenase: U875_14865.
3. L-Aspartate 4-semialdehyde <=> L-Homoserine. L-Homoserine + NAD+ <=> L-Aspartate 4-semialdehyde + NADH + H+ (R01773, EC 1.1.1.3). Catalysed by homoserine dehydrogenase: U875_13275. Alternatively: L-Homoserine + NADP+ <=> L-Aspartate 4-semialdehyde + NADPH + H+ (R01775, EC 1.1.1.3). Catalysed by homoserine dehydrogenase: U875_13275.
4. L-Homoserine <=> O-Phospho-L-homoserine. ATP + L-Homoserine <=> ADP + O-Phospho-L-homoserine (R01771, EC 2.7.1.39). Catalysed by homoserine kinase type II: U875_07945.
5. O-Phospho-L-homoserine <=> L-Threonine. O-Phospho-L-homoserine + H2O <=> L-Threonine + Orthophosphate (R01466, EC 4.2.3.1). Catalysed by threonine synthase: U875_13270.

## Pantothenate biosynthesis, valine/L-aspartate => pantothenate (module M00119, complete in this genome)
1. L-Valine <=> 3-Methyl-2-oxobutanoic acid. Reaction R01214 (U875_20545), as in step 5 of module M00019.
2. 3-Methyl-2-oxobutanoic acid <=> 2-Dehydropantoate. 5,10-Methylenetetrahydrofolate + 3-Methyl-2-oxobutanoic acid + H2O <=> Tetrahydrofolate + 2-Dehydropantoate (R01226, EC 2.1.2.11). Catalysed by 3-methyl-2-oxobutanoate hydroxymethyltransferase: panB (U875_04020).
3. 2-Dehydropantoate <=> (R)-Pantoate. (R)-Pantoate + NADP+ <=> 2-Dehydropantoate + NADPH + H+ (R02472, EC 1.1.1.169). Catalysed by 2-dehydropantoate 2-reductase: U875_00145, U875_03605, U875_16565, U875_20635.
4. New starting compound: L-Aspartate <=> beta-Alanine. L-Aspartate <=> beta-Alanine + CO2 (R00489, EC 4.1.1.11). Catalysed by aspartate 1-decarboxylase: U875_17560.
5. (R)-Pantoate + beta-Alanine <=> Pantothenate. ATP + (R)-Pantoate + beta-Alanine <=> AMP + Diphosphate + Pantothenate (R02473, EC 6.3.2.1). Catalysed by pantoate--beta-alanine ligase: U875_17555.

## Leucine biosynthesis, 2-oxoisovalerate => 2-oxoisocaproate (module M00432, complete in this genome)
1. 3-Methyl-2-oxobutanoic acid + Acetyl-CoA <=> alpha-Isopropylmalate. alpha-Isopropylmalate + CoA <=> Acetyl-CoA + 3-Methyl-2-oxobutanoic acid + H2O (R01213, EC 2.3.3.13). Catalysed by 2-isopropylmalate synthase: U875_09015, U875_20230.
2. alpha-Isopropylmalate <=> (2R,3S)-3-Isopropylmalate. alpha-Isopropylmalate <=> 2-Isopropylmaleate + H2O (R03968, EC 4.2.1.33). Catalysed by 3-isopropylmalate/(R)-2-methylmalate dehydratase large subunit: U875_07015, U875_07850, U875_14885; 3-isopropylmalate/(R)-2-methylmalate dehydratase small subunit: U875_07855, U875_14875. Then: (2R,3S)-3-Isopropylmalate <=> 2-Isopropylmaleate + H2O (R04001, EC 4.2.1.33). Catalysed by 3-isopropylmalate/(R)-2-methylmalate dehydratase large subunit: U875_07015, U875_07850, U875_14885; 3-isopropylmalate/(R)-2-methylmalate dehydratase small subunit: U875_07855, U875_14875.
3. (2R,3S)-3-Isopropylmalate => 4-Methyl-2-oxopentanoate. (2R,3S)-3-Isopropylmalate + NAD+ <=> (2S)-2-Isopropyl-3-oxosuccinate + NADH + H+ (R04426, EC 1.1.1.85). Catalysed by 3-isopropylmalate dehydrogenase: U875_14870. Then: 4-Methyl-2-oxopentanoate + CO2 <=> (2S)-2-Isopropyl-3-oxosuccinate (R01652). Non-enzymatic.

## dTDP-L-Rha biosynthesis, Glc-1P => dTDP-L-Rha (module M00793, complete in this genome)
1. D-Glucose 1-phosphate <=> dTDP-glucose. dTTP + D-Glucose 1-phosphate <=> Diphosphate + dTDP-glucose (R02328, EC 2.7.7.24). Catalysed by glucose-1-phosphate thymidylyltransferase: U875_04740.
2. dTDP-glucose <=> dTDP-4-oxo-6-deoxy-D-glucose. dTDP-glucose <=> dTDP-4-oxo-6-deoxy-D-glucose + H2O (R06513, EC 4.2.1.46). Catalysed by dTDP-glucose 4,6-dehydratase: U875_04735.
3. dTDP-4-oxo-6-deoxy-D-glucose <=> dTDP-4-dehydro-beta-L-rhamnose (R06514, EC 5.1.3.13). Catalysed by dTDP-4-dehydrorhamnose 3,5-epimerase: U875_04745.
4. dTDP-4-dehydro-beta-L-rhamnose <=> dTDP-L-rhamnose. dTDP-L-rhamnose + NADP+ <=> dTDP-4-dehydro-beta-L-rhamnose + NADPH + H+ (R02777, EC 1.1.1.133). Catalysed by dTDP-4-dehydrorhamnose reductase: U875_13730, U875_24525.

## Phenylalanine biosynthesis, chorismate => phenylpyruvate => phenylalanine (module M00024, complete in this genome)
1. Chorismate <=> Prephenate (R01715, EC 5.4.99.5). Catalysed by chorismate mutase / prephenate dehydratase: U875_17755.
2. Prephenate <=> Phenylpyruvate. Prephenate <=> Phenylpyruvate + H2O + CO2 (R01373, EC 4.2.1.51, 4.2.1.91). Catalysed by cyclohexadienyl dehydratase: U875_24330; chorismate mutase / prephenate dehydratase: U875_17755.
3. Phenylpyruvate <=> L-Phenylalanine. L-Phenylalanine + 2-Oxoglutarate <=> Phenylpyruvate + L-Glutamate (R00694, EC 2.6.1.57, 2.6.1.9). Catalysed by histidinol-phosphate aminotransferase: U875_00615, U875_14800; aromatic-amino-acid transaminase: U875_00155, U875_15470, U875_20250.

## Photorespiration (module M00532, partly present)
1. D-Ribulose 1,5-bisphosphate <=> 2-Phosphoglycolate + 3-Phospho-D-glycerate. Reaction R03140. No gene is listed for this step.
2. 2-Phosphoglycolate <=> Glycolate. 2-Phosphoglycolate + H2O <=> Glycolate + Orthophosphate (R01334, EC 3.1.3.18). Catalysed by phosphoglycolate phosphatase: U875_01375, U875_03415.
3. Glycolate + Oxygen <=> Glyoxylate + Hydrogen peroxide (R00475, EC 1.1.3.15). Catalysed by glycolate dehydrogenase FAD-linked subunit: U875_03320, U875_03890; glycolate dehydrogenase FAD-binding subunit: glcE (U875_03315), glcE (U875_03880); glycolate dehydrogenase iron-sulfur subunit: glcF (U875_03310).
4. Hydrogen peroxide <=> Oxygen. 2 Hydrogen peroxide <=> Oxygen + 2 H2O (R00009, EC 1.11.1.6). Catalysed by catalase: U875_01665, U875_19250, U875_22020.
5. From the product of step 3: Glyoxylate + L-Glutamate <=> 2-Oxoglutarate + Glycine. Glycine + 2-Oxoglutarate <=> Glyoxylate + L-Glutamate (R00372, EC 2.6.1.44, 2.6.1.-). Catalysed by alanine-glyoxylate transaminase / serine-glyoxylate transaminase / serine-pyruvate transaminase: U875_06480; 2-aminoadipate transaminase: U875_15580, U875_20570.
* Alternative to step 5: Glyoxylate => Glycine. L-Alanine + Glyoxylate <=> Pyruvate + Glycine (R00369, EC 2.6.1.44, 2.6.1.-). Catalysed by alanine-glyoxylate transaminase / serine-glyoxylate transaminase / serine-pyruvate transaminase: U875_06480; 2-aminoadipate transaminase: U875_15580, U875_20570.
6. Glycine <=> L-Serine. 5,10-Methylenetetrahydrofolate + Glycine + H2O <=> Tetrahydrofolate + L-Serine (R00945, EC 2.1.2.1). Catalysed by glycine hydroxymethyltransferase: glyA (U875_06815).
7. L-Serine + Glyoxylate <=> Hydroxypyruvate + Glycine (R00588, EC 2.6.1.45). Catalysed by alanine-glyoxylate transaminase / serine-glyoxylate transaminase / serine-pyruvate transaminase: U875_06480.
8. Hydroxypyruvate <=> D-Glycerate. D-Glycerate + NAD+ <=> Hydroxypyruvate + NADH + H+ (R01388, EC 1.1.1.81). Catalysed by glyoxylate/hydroxypyruvate/2-ketogluconate reductase: U875_03370; glyoxylate/hydroxypyruvate reductase: U875_08120, U875_21725. Alternatively: D-Glycerate + NADP+ <=> Hydroxypyruvate + NADPH + H+ (R01392, EC 1.1.1.79, 1.1.1.81). Catalysed by glyoxylate/hydroxypyruvate/2-ketogluconate reductase: U875_03370; glyoxylate/hydroxypyruvate reductase: U875_08120, U875_21725.
9. D-Glycerate <=> 3-Phospho-D-glycerate. Reaction R01514. No gene is listed for this step.
10. From the product of step 7: Glycine <=> Ammonia. Glycine + Tetrahydrofolate + NAD+ <=> 5,10-Methylenetetrahydrofolate + Ammonia + CO2 + NADH + H+ (R01221, EC 1.4.1.27). Catalysed by glycine cleavage system P protein (glycine dehydrogenase): U875_24275; dihydrolipoyl dehydrogenase: U875_09845, U875_14380; glycine cleavage system T protein (aminomethyltransferase): U875_24265; glycine cleavage system H protein: U875_24270.

## Ubiquinone biosynthesis, prokaryotes, chorismate (+ polyprenyl-PP) => ubiquinol (module M00117, partly present)
1. Chorismate <=> 4-Hydroxybenzoate. Reaction R01302. No gene is listed for this step.
2. 4-Hydroxybenzoate + all-trans-Polyprenyl diphosphate <=> 4-Hydroxy-3-polyprenylbenzoate. all-trans-Polyprenyl diphosphate + 4-Hydroxybenzoate <=> 4-Hydroxy-3-polyprenylbenzoate + Diphosphate (R05000, EC 2.5.1.39). Catalysed by 4-hydroxybenzoate polyprenyltransferase: U875_03850.
3. 4-Hydroxy-3-polyprenylbenzoate <=> 2-Polyprenylphenol. 2-Polyprenylphenol + CO2 <=> 4-Hydroxy-3-polyprenylbenzoate (R04985, EC 4.1.1.98). Catalysed by 4-hydroxy-3-polyprenylbenzoate decarboxylase: U875_18295; flavin prenyltransferase: U875_01200.
4. 2-Polyprenylphenol <=> 2-Polyprenyl-6-hydroxyphenol. 2-Polyprenylphenol + NADPH + H+ + Oxygen <=> 2-Polyprenyl-6-hydroxyphenol + NADP+ + H2O (R08768, EC 1.14.13.240). Catalysed by 2-polyprenylphenol 6-hydroxylase: U875_01280.
5. 2-Polyprenyl-6-hydroxyphenol <=> 2-Polyprenyl-6-methoxyphenol. 2-Polyprenyl-6-hydroxyphenol + S-Adenosyl-L-methionine <=> 2-Polyprenyl-6-methoxyphenol + S-Adenosyl-L-homocysteine (R08769, EC 2.1.1.222). Catalysed by 2-polyprenyl-6-hydroxyphenyl methylase / 3-demethylubiquinone-9 3-methyltransferase: U875_15860.
6. 2-Polyprenyl-6-methoxyphenol <=> 2-Methoxy-6-all-trans-polyprenyl-1,4-benzoquinol. 2-Polyprenyl-6-methoxyphenol + Oxygen <=> 2-Methoxy-6-all-trans-polyprenyl-1,4-benzoquinol + H2O (R12658, EC 1.14.13.-). Catalysed by 2-octaprenyl-6-methoxyphenol hydroxylase: U875_02400.
7. 2-Methoxy-6-all-trans-polyprenyl-1,4-benzoquinol <=> 5-Methoxy-2-methyl-3-(all-trans-polyprenyl)benzene-1,4-diol. S-Adenosyl-L-methionine + 2-Methoxy-6-all-trans-polyprenyl-1,4-benzoquinol <=> S-Adenosyl-L-homocysteine + 5-Methoxy-2-methyl-3-(all-trans-polyprenyl)benzene-1,4-diol (R09737, EC 2.1.1.201). Catalysed by demethylmenaquinone methyltransferase / 2-methoxy-6-polyprenyl-1,4-benzoquinol methylase: U875_19730.
8. 5-Methoxy-2-methyl-3-(all-trans-polyprenyl)benzene-1,4-diol <=> 3-Demethylubiquinol. 5-Methoxy-2-methyl-3-(all-trans-polyprenyl)benzene-1,4-diol + Reduced acceptor + Oxygen <=> 3-Demethylubiquinol + Acceptor + H2O (R12067, EC 1.14.99.60). Catalysed by 3-demethoxyubiquinol 3-hydroxylase: U875_01500.
9. 3-Demethylubiquinol <=> Ubiquinol. S-Adenosyl-L-methionine + 3-Demethylubiquinol <=> S-Adenosyl-L-homocysteine + Ubiquinol (R12657, EC 2.1.1.64). Catalysed by 2-polyprenyl-6-hydroxyphenyl methylase / 3-demethylubiquinone-9 3-methyltransferase: U875_15860.

## Heme biosynthesis, plants and bacteria, glutamate => heme (module M00121, partly present)
1. L-Glutamate <=> L-Glutamyl-tRNA(Glu). tRNA(Glu) + L-Glutamate + ATP <=> L-Glutamyl-tRNA(Glu) + Diphosphate + AMP (R05578, EC 6.1.1.17). Catalysed by glutamyl-tRNA synthetase: U875_14775.
2. L-Glutamyl-tRNA(Glu) <=> (S)-4-Amino-5-oxopentanoate. L-Glutamyl-tRNA(Glu) + NADPH + H+ <=> (S)-4-Amino-5-oxopentanoate + tRNA(Glu) + NADP+ (R04109, EC 1.2.1.70). Catalysed by glutamyl-tRNA reductase: U875_01220.
3. (S)-4-Amino-5-oxopentanoate <=> 5-Aminolevulinate. 5-Aminolevulinate <=> (S)-4-Amino-5-oxopentanoate (R02272, EC 5.4.3.8). Catalysed by glutamate-1-semialdehyde 2,1-aminomutase: U875_18190.
4. 5-Aminolevulinate <=> Porphobilinogen. 2 5-Aminolevulinate <=> Porphobilinogen + 2 H2O (R00036, EC 4.2.1.24). Catalysed by porphobilinogen synthase: U875_00380.
5. Porphobilinogen <=> Hydroxymethylbilane. 4 Porphobilinogen + H2O <=> Hydroxymethylbilane + 4 Ammonia (R00084, EC 2.5.1.61). Catalysed by hydroxymethylbilane synthase: U875_17470.
6. Hydroxymethylbilane <=> Uroporphyrinogen III. Reaction R03165. No gene is listed for this step.
7. Uroporphyrinogen III <=> Coproporphyrinogen III. Uroporphyrinogen III <=> Coproporphyrinogen III + 4 CO2 (R03197, EC 4.1.1.37). Catalysed by uroporphyrinogen decarboxylase: U875_24325.
8. Coproporphyrinogen III <=> Protoporphyrinogen IX. Coproporphyrinogen III + Oxygen <=> Protoporphyrinogen IX + 2 CO2 + 2 H2O (R03220, EC 1.3.3.3). Catalysed by coproporphyrinogen III oxidase: U875_04800. Alternatively: Coproporphyrinogen III + 2 S-Adenosyl-L-methionine <=> Protoporphyrinogen IX + 2 CO2 + 2 L-Methionine + 2 5'-Deoxyadenosine (R06895, EC 1.3.98.3). Catalysed by oxygen-independent coproporphyrinogen III oxidase: U875_22965.
9. Protoporphyrinogen IX => Protoporphyrin. Protoporphyrinogen IX + 3 Acceptor <=> Protoporphyrin + 3 Reduced acceptor (R12605, EC 1.3.99.-). Catalysed by protoporphyrinogen IX oxidase: U875_00185, U875_19510.
10. Protoporphyrin <=> Heme. Reaction R00310. No gene is listed for this step.

## C5 isoprenoid biosynthesis, non-mevalonate pathway (module M00096, partly present)
1. D-Glyceraldehyde 3-phosphate + Pyruvate <=> 1-Deoxy-D-xylulose 5-phosphate. Pyruvate + D-Glyceraldehyde 3-phosphate <=> 1-Deoxy-D-xylulose 5-phosphate + CO2 (R05636, EC 2.2.1.7). Catalysed by 1-deoxy-D-xylulose-5-phosphate synthase: U875_08010.
2. 1-Deoxy-D-xylulose 5-phosphate <=> 2-C-Methyl-D-erythritol 4-phosphate. 2-C-Methyl-D-erythritol 4-phosphate + NADP+ <=> 1-Deoxy-D-xylulose 5-phosphate + NADPH + H+ (R05688, EC 1.1.1.267). Catalysed by 1-deoxy-D-xylulose-5-phosphate reductoisomerase: U875_13015.
3. 2-C-Methyl-D-erythritol 4-phosphate <=> 4-(Cytidine 5'-diphospho)-2-C-methyl-D-erythritol. 2-C-Methyl-D-erythritol 4-phosphate + CTP <=> 4-(Cytidine 5'-diphospho)-2-C-methyl-D-erythritol + Diphosphate (R05633, EC 2.7.7.60). Catalysed by 2-C-methyl-D-erythritol 4-phosphate cytidylyltransferase: U875_10125.
4. 4-(Cytidine 5'-diphospho)-2-C-methyl-D-erythritol <=> 2-Phospho-4-(cytidine 5'-diphospho)-2-C-methyl-D-erythritol. 4-(Cytidine 5'-diphospho)-2-C-methyl-D-erythritol + ATP <=> 2-Phospho-4-(cytidine 5'-diphospho)-2-C-methyl-D-erythritol + ADP (R05634, EC 2.7.1.148). Catalysed by 4-diphosphocytidyl-2-C-methyl-D-erythritol kinase: ipk (U875_20960).
5. 2-Phospho-4-(cytidine 5'-diphospho)-2-C-methyl-D-erythritol <=> 2-C-Methyl-D-erythritol 2,4-cyclodiphosphate. 2-Phospho-4-(cytidine 5'-diphospho)-2-C-methyl-D-erythritol <=> 2-C-Methyl-D-erythritol 2,4-cyclodiphosphate + CMP (R05637, EC 4.6.1.12). Catalysed by 2-C-methyl-D-erythritol 2,4-cyclodiphosphate synthase: U875_10130.
6. 2-C-Methyl-D-erythritol 2,4-cyclodiphosphate <=> 1-Hydroxy-2-methyl-2-butenyl 4-diphosphate. 2-C-Methyl-D-erythritol 2,4-cyclodiphosphate + 2 Reduced ferredoxin <=> 1-Hydroxy-2-methyl-2-butenyl 4-diphosphate + H2O + 2 Oxidized ferredoxin (R08689, EC 1.17.7.1). Catalysed by (E)-4-hydroxy-3-methylbut-2-enyl-diphosphate synthase: ispG (U875_14485). Alternatively: 1-Hydroxy-2-methyl-2-butenyl 4-diphosphate + H2O + Oxidized flavodoxin <=> 2-C-Methyl-D-erythritol 2,4-cyclodiphosphate + Reduced flavodoxin (R10859, EC 1.17.7.3). Catalysed by (E)-4-hydroxy-3-methylbut-2-enyl-diphosphate synthase: ispG.
7. 1-Hydroxy-2-methyl-2-butenyl 4-diphosphate <=> Isopentenyl diphosphate. 1-Hydroxy-2-methyl-2-butenyl 4-diphosphate + 2 Reduced ferredoxin + 2 H+ <=> Isopentenyl diphosphate + 2 Oxidized ferredoxin + H2O (R05884, EC 1.17.7.4). Catalysed by 4-hydroxy-3-methylbut-2-en-1-yl diphosphate reductase: ispH (U875_04415), U875_16995.
8. Isopentenyl diphosphate <=> Dimethylallyl diphosphate. Reaction R01123. No gene is listed for this step.

## Lysine biosynthesis, DAP aminotransferase pathway, aspartate => lysine (module M00527, partly present)
1. L-Aspartate <=> 4-Phospho-L-aspartate. Reaction R00480 (U875_14715), as in step 1 of module M00018.
2. 4-Phospho-L-aspartate <=> L-Aspartate 4-semialdehyde. Reaction R02291 (U875_14865), as in step 2 of module M00018.
3. L-Aspartate 4-semialdehyde <=> (2S,4S)-4-Hydroxy-2,3,4,5-tetrahydrodipicolinate. L-Aspartate 4-semialdehyde + Pyruvate <=> (2S,4S)-4-Hydroxy-2,3,4,5-tetrahydrodipicolinate + H2O (R10147, EC 4.3.3.7). Catalysed by 4-hydroxy-tetrahydrodipicolinate synthase: U875_11190, U875_15215, U875_17410, U875_18165.
4. (2S,4S)-4-Hydroxy-2,3,4,5-tetrahydrodipicolinate <=> 2,3,4,5-Tetrahydrodipicolinate. 2,3,4,5-Tetrahydrodipicolinate + NAD+ + H2O <=> (2S,4S)-4-Hydroxy-2,3,4,5-tetrahydrodipicolinate + NADH + H+ (R04198, EC 1.17.1.8). Catalysed by 4-hydroxy-tetrahydrodipicolinate reductase: U875_02330. Alternatively: 2,3,4,5-Tetrahydrodipicolinate + NADP+ + H2O <=> (2S,4S)-4-Hydroxy-2,3,4,5-tetrahydrodipicolinate + NADPH + H+ (R04199, EC 1.17.1.8). Catalysed by 4-hydroxy-tetrahydrodipicolinate reductase: U875_02330.
5. 2,3,4,5-Tetrahydrodipicolinate <=> LL-2,6-Diaminoheptanedioate. Reaction R07613. No gene is listed for this step.
6. LL-2,6-Diaminoheptanedioate <=> meso-2,6-Diaminoheptanedioate (R02735, EC 5.1.1.7). Catalysed by diaminopimelate epimerase: U875_22585.
7. meso-2,6-Diaminoheptanedioate <=> L-Lysine. meso-2,6-Diaminoheptanedioate <=> L-Lysine + CO2 (R00451, EC 4.1.1.20). Catalysed by diaminopimelate decarboxylase: U875_00415.

## Shikimate pathway, phosphoenolpyruvate + erythrose-4P => chorismate (module M00022, partly present)
1. Phosphoenolpyruvate + D-Erythrose 4-phosphate <=> 2-Dehydro-3-deoxy-D-arabino-heptonate 7-phosphate. Phosphoenolpyruvate + D-Erythrose 4-phosphate + H2O <=> 2-Dehydro-3-deoxy-D-arabino-heptonate 7-phosphate + Orthophosphate (R01826, EC 2.5.1.54). Catalysed by 3-deoxy-7-phosphoheptulonate synthase: U875_03905.
2. 2-Dehydro-3-deoxy-D-arabino-heptonate 7-phosphate <=> 3-Dehydroquinate. 2-Dehydro-3-deoxy-D-arabino-heptonate 7-phosphate <=> 3-Dehydroquinate + Orthophosphate (R03083, EC 4.2.3.4). Catalysed by 3-dehydroquinate synthase: U875_00450.
3. 3-Dehydroquinate <=> 3-Dehydroshikimate. 3-Dehydroquinate <=> 3-Dehydroshikimate + H2O (R03084, EC 4.2.1.10). Catalysed by 3-dehydroquinate dehydratase II: U875_02180.
4. 3-Dehydroshikimate <=> Shikimate. Shikimate + NADP+ <=> 3-Dehydroshikimate + NADPH + H+ (R02413, EC 1.1.1.25). Catalysed by shikimate dehydrogenase: aroE (U875_02220).
5. Shikimate <=> Shikimate 3-phosphate. Reaction R02412. No gene is listed for this step.
6. Shikimate 3-phosphate <=> 5-O-(1-Carboxyvinyl)-3-phosphoshikimate. Phosphoenolpyruvate + Shikimate 3-phosphate <=> Orthophosphate + 5-O-(1-Carboxyvinyl)-3-phosphoshikimate (R03460, EC 2.5.1.19). Catalysed by 3-phosphoshikimate 1-carboxyvinyltransferase: U875_26595.
7. 5-O-(1-Carboxyvinyl)-3-phosphoshikimate <=> Chorismate. 5-O-(1-Carboxyvinyl)-3-phosphoshikimate <=> Chorismate + Orthophosphate (R01714, EC 4.2.3.5). Catalysed by chorismate synthase: U875_09135.

## Ornithine-ammonia cycle (module M00978, partly present)
1. Ammonia <=> L-Glutamine. ATP + L-Glutamate + Ammonia <=> ADP + Orthophosphate + L-Glutamine (R00253, EC 6.3.1.2). Catalysed by glutamine synthetase: glnA (U875_13745).
2. L-Glutamine <=> Carbamoyl phosphate. 2 ATP + L-Glutamine + HCO3- + H2O <=> 2 ADP + Orthophosphate + L-Glutamate + Carbamoyl phosphate (R00575, EC 6.3.5.5). Catalysed by carbamoyl-phosphate synthase large subunit: carB (U875_07470); carbamoyl-phosphate synthase small subunit: U875_07460.
3. Carbamoyl phosphate <=> L-Citrulline. Carbamoyl phosphate + L-Ornithine <=> Orthophosphate + L-Citrulline (R01398, EC 2.1.3.3). Catalysed by ornithine carbamoyltransferase: U875_04165.
4. L-Citrulline <=> N-(L-Arginino)succinate. ATP + L-Citrulline + L-Aspartate <=> AMP + Diphosphate + N-(L-Arginino)succinate (R01954, EC 6.3.4.5). Catalysed by argininosuccinate synthase: U875_21955.
5. N-(L-Arginino)succinate <=> L-Arginine. N-(L-Arginino)succinate <=> Fumarate + L-Arginine (R01086, EC 4.3.2.1). Catalysed by argininosuccinate lyase: U875_17485, U875_19935.
6. L-Arginine <=> CO2 + Ammonia. Reaction R13308. No gene is listed for this step.

## C10-C20 isoprenoid biosynthesis, bacteria (module M00364, partly present)
1. Dimethylallyl diphosphate + Isopentenyl diphosphate <=> Geranyl diphosphate. Dimethylallyl diphosphate + Isopentenyl diphosphate <=> Diphosphate + Geranyl diphosphate (R01658, EC 2.5.1.1). Catalysed by farnesyl diphosphate synthase: U875_08005.
2. Geranyl diphosphate + Isopentenyl diphosphate <=> trans,trans-Farnesyl diphosphate. Geranyl diphosphate + Isopentenyl diphosphate <=> Diphosphate + trans,trans-Farnesyl diphosphate (R02003, EC 2.5.1.10). Catalysed by farnesyl diphosphate synthase: U875_08005.
3. trans,trans-Farnesyl diphosphate + Isopentenyl diphosphate <=> Geranylgeranyl diphosphate. Reaction R02061. No gene is listed for this step.

## Further reactions
* 3-Oxo-OPC8-CoA <=> OPC6-CoA. OPC6-CoA + Acetyl-CoA <=> CoA + 3-Oxo-OPC8-CoA (R07891, EC 2.3.1.16). Catalysed by acetyl-CoA acyltransferase: U875_00975, U875_19660.
* 3-Oxo-OPC6-CoA <=> OPC4-CoA. OPC4-CoA + Acetyl-CoA <=> CoA + 3-Oxo-OPC6-CoA (R07895, EC 2.3.1.16). Catalysed by acetyl-CoA acyltransferase: U875_00975, U875_19660.
* 3-Oxo-OPC4-CoA <=> (+)-7-Isojasmonic acid CoA. (+)-7-Isojasmonic acid CoA + Acetyl-CoA <=> CoA + 3-Oxo-OPC4-CoA (R07899, EC 2.3.1.16). Catalysed by acetyl-CoA acyltransferase: U875_00975, U875_19660.
* Geranylgeranyl diphosphate <=> Prephytoene diphosphate. 2 Geranylgeranyl diphosphate <=> Diphosphate + Prephytoene diphosphate (R02065, EC 2.5.1.32). Catalysed by 15-cis-phytoene synthase: U875_10170.
* Prephytoene diphosphate <=> 15-cis-Phytoene. Prephytoene diphosphate <=> Diphosphate + 15-cis-Phytoene (R04218, EC 2.5.1.32). Catalysed by 15-cis-phytoene synthase: U875_10170.
* Acetyl-CoA <=> Acetoacetyl-CoA. 2 Acetyl-CoA <=> CoA + Acetoacetyl-CoA (R00238, EC 2.3.1.16, 2.3.1.9). Catalysed by acetyl-CoA C-acetyltransferase: U875_04905, U875_05060, U875_10035, U875_10060, U875_10375, U875_20620, U875_21625, U875_23095; acetyl-CoA acyltransferase: U875_00975, U875_19660.
* trans-Anhydromevalonate 5-phosphate <=> Isopentenyl phosphate. trans-Anhydromevalonate 5-phosphate <=> Isopentenyl phosphate + CO2 (R12895, EC 4.1.1.126). Catalysed by flavin prenyltransferase: U875_01200.
* GTP <=> 2,5-Diamino-6-(5-phospho-D-ribosylamino)pyrimidin-4(3H)-one. GTP + 4 H2O <=> Formate + 2,5-Diamino-6-(5-phospho-D-ribosylamino)pyrimidin-4(3H)-one + 2 Orthophosphate (R00425, EC 3.5.4.25). Catalysed by GTP cyclohydrolase II: U875_16285; 3,4-dihydroxy 2-butanone 4-phosphate synthase / GTP cyclohydrolase II: U875_26650.
* 2,5-Diamino-6-(5-phospho-D-ribosylamino)pyrimidin-4(3H)-one <=> 5-Amino-6-(5'-phosphoribosylamino)uracil. 2,5-Diamino-6-(5-phospho-D-ribosylamino)pyrimidin-4(3H)-one + H2O <=> 5-Amino-6-(5'-phosphoribosylamino)uracil + Ammonia (R03459, EC 3.5.4.26). Catalysed by diaminohydroxyphosphoribosylaminopyrimidine deaminase / 5-amino-6-(5-phosphoribosylamino)uracil reductase: U875_18210.
* 5-Amino-6-(5'-phosphoribosylamino)uracil <=> 5-Amino-6-(5'-phospho-D-ribitylamino)uracil. 5-Amino-6-(5'-phospho-D-ribitylamino)uracil + NADP+ <=> 5-Amino-6-(5'-phosphoribosylamino)uracil + NADPH + H+ (R03458, EC 1.1.1.193). Catalysed by diaminohydroxyphosphoribosylaminopyrimidine deaminase / 5-amino-6-(5-phosphoribosylamino)uracil reductase: U875_18210.
* D-Ribulose 5-phosphate <=> L-3,4-Dihydroxybutan-2-one 4-phosphate. D-Ribulose 5-phosphate <=> L-3,4-Dihydroxybutan-2-one 4-phosphate + Formate (R07281, EC 4.1.99.12). Catalysed by 3,4-dihydroxy 2-butanone 4-phosphate synthase: U875_07140; 3,4-dihydroxy 2-butanone 4-phosphate synthase / GTP cyclohydrolase II: U875_26650.
* 5-Amino-6-(1-D-ribitylamino)uracil + L-3,4-Dihydroxybutan-2-one 4-phosphate <=> 6,7-Dimethyl-8-(D-ribityl)lumazine. 5-Amino-6-(1-D-ribitylamino)uracil + L-3,4-Dihydroxybutan-2-one 4-phosphate <=> 6,7-Dimethyl-8-(D-ribityl)lumazine + 2 H2O + Orthophosphate (R04457, EC 2.5.1.78). Catalysed by 6,7-dimethyl-8-ribityllumazine synthase: U875_26655.
* Riboflavin <=> FMN. ATP + Riboflavin <=> ADP + FMN (R00549, EC 2.7.1.26). Catalysed by riboflavin kinase / FMN adenylyltransferase: U875_04355.
* FMN <=> FAD. ATP + FMN <=> Diphosphate + FAD (R00161, EC 2.7.7.2). Catalysed by riboflavin kinase / FMN adenylyltransferase: U875_04355.
* Demethylmenaquinol <=> Menaquinol. Demethylmenaquinol + S-Adenosyl-L-methionine <=> Menaquinol + S-Adenosyl-L-homocysteine (R09736, EC 2.1.1.163). Catalysed by demethylmenaquinone methyltransferase / 2-methoxy-6-polyprenyl-1,4-benzoquinol methylase: U875_19730.
* D-Mannose 6-phosphate <=> D-Mannose 1-phosphate (R01818, EC 5.4.2.8). Catalysed by phosphomannomutase / phosphoglucomutase: U875_02800.
* Uroporphyrinogen III <=> Precorrin 2. 2 S-Adenosyl-L-methionine + Uroporphyrinogen III <=> 2 S-Adenosyl-L-homocysteine + Precorrin 2 (R03194, EC 2.1.1.107). Catalysed by uroporphyrin-III C-methyltransferase: U875_05535.
* Anthranilate <=> Anthraniloyl-CoA. ATP + Anthranilate + CoA <=> AMP + Diphosphate + Anthraniloyl-CoA (R00982, EC 6.2.1.32). Catalysed by 2-aminobenzoate-CoA ligase: U875_07410.
* Anthraniloyl-CoA <=> 2-Methylquinolin-4-ol. Anthraniloyl-CoA + 2 Malonyl-CoA <=> 2-Methylquinolin-4-ol + 3 CO2 + 3 CoA (R12049, EC 2.3.1.-). Catalysed by acyl carrier protein: U875_03470.
* Indoleglycerol phosphate <=> Indole. Indoleglycerol phosphate <=> Indole + D-Glyceraldehyde 3-phosphate (R02340, EC 4.2.1.20). Catalysed by tryptophan synthase alpha chain: U875_14835; tryptophan synthase beta chain: U875_14845.
* L-Methionine <=> S-Adenosyl-L-methionine. Orthophosphate + Diphosphate + S-Adenosyl-L-methionine <=> ATP + L-Methionine + H2O (R00177, EC 2.5.1.6). Catalysed by S-adenosylmethionine synthetase: U875_22595.
* O-Phospho-L-serine <=> N-[(2S)-2-Amino-2-carboxyethyl]-L-glutamate. O-Phospho-L-serine + L-Glutamate <=> N-[(2S)-2-Amino-2-carboxyethyl]-L-glutamate + Orthophosphate (R11705, EC 2.5.1.140). Catalysed by N-(2-amino-2-carboxyethyl)-L-glutamate synthase: U875_21185.
* Phosphoenolpyruvate <=> 3-Phosphonopyruvate (R00661, EC 5.4.2.9). Catalysed by phosphoenolpyruvate phosphomutase: U875_16965.
* 3-Phosphonopyruvate <=> Phosphonoacetaldehyde. 3-Phosphonopyruvate <=> Phosphonoacetaldehyde + CO2 (R04053, EC 4.1.1.82). Catalysed by phosphonopyruvate decarboxylase: U875_16970.
* L-Serine <=> O-Acetyl-L-serine. L-Serine + Acetyl-CoA <=> O-Acetyl-L-serine + CoA (R00586, EC 2.3.1.30). Catalysed by serine O-acetyltransferase: U875_11370, U875_14760.
* Prephenate <=> L-Arogenate. Oxaloacetate + L-Arogenate <=> L-Aspartate + Prephenate (R01731, EC 2.6.1.57). Catalysed by aromatic-amino-acid transaminase: U875_00155, U875_15470, U875_20250.
* L-Arogenate <=> L-Phenylalanine. L-Arogenate <=> L-Phenylalanine + H2O + CO2 (R00691, EC 4.2.1.51, 4.2.1.91). Catalysed by cyclohexadienyl dehydratase: U875_24330; chorismate mutase / prephenate dehydratase: U875_17755.
* L-Glutamate + L-Cysteine => gamma-L-Glutamyl-L-cysteine. ATP + L-Glutamate + L-Cysteine <=> ADP + Orthophosphate + gamma-L-Glutamyl-L-cysteine (R00894, EC 6.3.2.2). Catalysed by glutamate---cysteine ligase: U875_09780, U875_21270.
* L-Histidine => Hercynine. L-Histidine + 3 S-Adenosyl-L-methionine + H+ <=> Hercynine + 3 S-Adenosyl-L-homocysteine (R01169, EC 2.1.1.44). Catalysed by L-histidine Nalpha-methyltransferase: U875_03725.
